One subsystem of AGORA 1.03 Propionibacterium jensenii DSM 20535, a genome-scale metabolic model of Propionibacterium jensenii DSM 20535: 8 reactions and 11 genes.

1. 4-amino-5-hydroxymethyl-2-methylpyrimidine synthetase
   5-amino-1-(5-phospho-D-ribosyl)imidazole + H2O -> 4-Amino-5-hydroxymethyl-2-methylpyrimidine + glycolaldehyde + 0.5 O2 + phosphate  (cytosol)
   Genes: g.207245.CDS.418

2. hydroxymethylpyrimidine kinase (ATP), EC 2.7.1.49
   4-Amino-5-hydroxymethyl-2-methylpyrimidine + ATP -> 4-Amino-2-methyl-5-phosphomethylpyrimidine + ADP + H+  (cytosol)
   Genes: g.207245.CDS.1867

3. phosphomethylpyrimidine kinase, EC 2.7.4.7
   4-Amino-2-methyl-5-phosphomethylpyrimidine + ATP -> 2-Methyl-4-amino-5-hydroxymethylpyrimidine diphosphate + ADP  (cytosol)
   Genes: g.207245.CDS.1867 or g.207245.CDS.2526

4. thiamine-phosphate diphosphorylase, EC 2.5.1.3
   2-Methyl-4-amino-5-hydroxymethylpyrimidine diphosphate + 4-Methyl-5-(2-phosphoethyl)-thiazole + H+ -> Diphosphate + Thiamin monophosphate  (cytosol)
   Genes: g.207245.CDS.1708 or g.207245.CDS.2628

5. thiamine-phosphate kinase, EC 2.7.4.16
   ATP + Thiamin monophosphate -> ADP + Thiamine diphosphate  (cytosol)
   Genes: g.207245.CDS.2223 or g.207245.CDS.57

6. thiazole phosphate synthesis
   ATP + L-cysteine + 1-deoxy-D-xylulose 5-phosphate + L-tyrosine -> 4-Hydroxy-benzyl alcohol + 4-Methyl-5-(2-phosphoethyl)-thiazole + L-alanine + AMP + CO2 + H2O + H+ + Diphosphate  (cytosol)
   Genes: unknown genes and g.207245.CDS.1809 and unknown genes

7. thiaminase, EC 3.5.99.2
   H2O + Thiamin -> 4-Amino-5-hydroxymethyl-2-methylpyrimidine + 4-Methyl-5-(2-hydroxyethyl)-thiazole + H+  (cytosol)
   Genes: g.207245.CDS.2685

8. hydroxyethylthiazole kinase, EC 2.7.1.50
   4-Methyl-5-(2-hydroxyethyl)-thiazole + ATP -> 4-Methyl-5-(2-phosphoethyl)-thiazole + ADP + H+  (cytosol)
   Genes: g.207245.CDS.2714 or g.207245.CDS.1593

Genes: g.207245.CDS.418, g.207245.CDS.2714, g.207245.CDS.1593, g.207245.CDS.1867, g.207245.CDS.2526, g.207245.CDS.1809, g.207245.CDS.2685, g.207245.CDS.2223, g.207245.CDS.57, g.207245.CDS.1708, g.207245.CDS.2628

Subsystem: Thiamine metabolism